One subsystem of ArabidopsisCoreModel (emilpaulitz/PCM), a genome-scale metabolic model of an organism or community that the file does not name: 8 reactions and 1 gene.
The model file names no subsystems; reactions are grouped by the subsystem or pathway that their identifiers have in BiGG, VMH, KEGG or MetaCyc, so a group may be only a fragment of its pathway.

1. UDPgalactose 1,2-diacylglycerol 3-beta-D-galactosyltransferase (n-C16 0), EC 2.4.1.6
   1,2-Diacyl-sn-glycerol (dihexadecanoyl, n-C16_0) + UDP-alpha-D-galactose → H+ + UDP + 1,2-Diacyl-3-beta-D-galactosyl-sn-glycerol (n-C16)  (chloroplast)
   Genes: slr1508

2. digalactosyldiacylglycerol synthase (n-C16 0), EC 2.4.1.241
   1,2-Diacyl-3-beta-D-galactosyl-sn-glycerol (n-C16) + UDP-alpha-D-galactose → UDP + Digalactosyl-diacylglycerol(n-C16)  (chloroplast)
   Genes: slr1508

3. UDPgalactose 1,2-diacylglycerol 3-beta-D-galactosyltransferase (n-C16 1), EC 2.4.1.6
   1,2-Diacyl-sn-glycerol (dihexadec-9-enoyl, n-C16_1) + UDP-alpha-D-galactose → H+ + UDP + 1,2-Diacyl-3-beta-D-galactosyl-sn-glycerol (n-C16_1)  (chloroplast)
   Genes: slr1508

4. digalactosyldiacylglycerol synthase (n-C16 1), EC 2.4.1.241
   UDP-alpha-D-galactose + 1,2-Diacyl-3-beta-D-galactosyl-sn-glycerol (n-C16_1) → UDP + Digalactosyl-diacylglycerol(n-C16_1)  (chloroplast)
   Genes: slr1508

5. UDPgalactose 1,2-diacylglycerol 3-beta-D-galactosyltransferase (n-C18 0), EC 2.4.1.6
   1,2-Diacyl-sn-glycerol (dioctadecanoyl, n-C18_0) + UDP-alpha-D-galactose → H+ + UDP + 1,2-Diacyl-3-beta-D-galactosyl-sn-glycerol (n-C18_0)  (chloroplast)
   Genes: slr1508

6. digalactosyldiacylglycerol synthase (n-C18 0), EC 2.4.1.241
   UDP-alpha-D-galactose + 1,2-Diacyl-3-beta-D-galactosyl-sn-glycerol (n-C18_0) → UDP + Digalactosyl-diacylglycerol(n-C18_0)  (chloroplast)
   Genes: slr1508

7. UDPgalactose 1,2-diacylglycerol 3-beta-D-galactosyltransferase (n-C18 1), EC 2.4.1.6
   1,2-Diacyl-sn-glycerol (dioctadec-11-enoyl, n-C18_1) + UDP-alpha-D-galactose → H+ + UDP + 1,2-Diacyl-3-beta-D-galactosyl-sn-glycerol (n-C18_1)  (chloroplast)
   Genes: slr1508

8. digalactosyldiacylglycerol synthase (n-C18 1), EC 2.4.1.241
   UDP-alpha-D-galactose + 1,2-Diacyl-3-beta-D-galactosyl-sn-glycerol (n-C18_1) → UDP + Digalactosyl-diacylglycerol(n-C18_1)  (chloroplast)
   Genes: slr1508

Subsystem: Galactolipids metabolism